# Arginine biosynthesis - Lactococcus lactis subsp. lactis KLDS 4.0325
KEGG pathway lld00220
Organism: Lactococcus lactis subsp. lactis KLDS 4.0325 (Prokaryotes > Bacteria > Bacilli > Lactococcus)
The steps and any description are KEGG's general ones. This genome's genes are matched to them by orthology.
Class: Metabolism > Amino acid metabolism

Ornithine biosynthesis, glutamate => ornithine (module M00028, complete in this genome):
Step 1: L-Glutamate => N-Acetyl-L-glutamate. Acetyl-CoA + L-Glutamate <=> CoA + N-Acetyl-L-glutamate (R00259, EC 2.3.1.1). Catalysed by glutamate N-acetyltransferase / amino-acid N-acetyltransferase: P620_04365.
Step 2: N-Acetyl-L-glutamate => N-Acetyl-L-glutamate 5-phosphate. ATP + N-Acetyl-L-glutamate <=> ADP + N-Acetyl-L-glutamate 5-phosphate (R02649, EC 2.7.2.8). Catalysed by acetylglutamate kinase: argB (P620_04375).
Step 3: N-Acetyl-L-glutamate 5-phosphate => N-Acetyl-L-glutamate 5-semialdehyde. N-Acetyl-L-glutamate 5-semialdehyde + Orthophosphate + NADP+ <=> N-Acetyl-L-glutamate 5-phosphate + NADPH + H+ (R03443, EC 1.2.1.38). Catalysed by N-acetyl-gamma-glutamyl-phosphate reductase: P620_04360.
Step 4: N-Acetyl-L-glutamate 5-semialdehyde => N-Acetylornithine. N-Acetylornithine + 2-Oxoglutarate <=> N-Acetyl-L-glutamate 5-semialdehyde + L-Glutamate (R02283, EC 2.6.1.11). Catalysed by acetylornithine/N-succinyldiaminopimelate aminotransferase: P620_04370.
Step 5: N-Acetylornithine => L-Ornithine. N-Acetylornithine + H2O <=> Acetate + L-Ornithine (R00669, EC 3.5.1.16). Catalysed by acetylornithine deacetylase: P620_03235. Alternatively: N-Acetylornithine + L-Glutamate <=> L-Ornithine + N-Acetyl-L-glutamate (R02282, EC 2.3.1.35). Catalysed by glutamate N-acetyltransferase / amino-acid N-acetyltransferase: P620_04365.

Arginine biosynthesis, ornithine => arginine (module M00844, complete in this genome):
Step 1: Carbamoyl phosphate + L-Ornithine => L-Citrulline. Carbamoyl phosphate + L-Ornithine <=> Orthophosphate + L-Citrulline (R01398, EC 2.1.3.3). Catalysed by ornithine carbamoyltransferase: argF (P620_04380).
Step 2: L-Citrulline + L-Aspartate => N-(L-Arginino)succinate. ATP + L-Citrulline + L-Aspartate <=> AMP + Diphosphate + N-(L-Arginino)succinate (R01954, EC 6.3.4.5). Catalysed by argininosuccinate synthase: P620_00950.
Step 3: N-(L-Arginino)succinate => L-Arginine + Fumarate. N-(L-Arginino)succinate <=> Fumarate + L-Arginine (R01086, EC 4.3.2.1). Catalysed by argininosuccinate lyase: argH (P620_00955).

Ornithine-ammonia cycle (module M00978, partly present):
Step 1: Ammonia => L-Glutamine. ATP + L-Glutamate + Ammonia <=> ADP + Orthophosphate + L-Glutamine (R00253, EC 6.3.1.2). Catalysed by glutamine synthetase: glnA (P620_13035).
Step 2: L-Glutamine => Carbamoyl phosphate. 2 ATP + L-Glutamine + HCO3- + H2O <=> 2 ADP + Orthophosphate + L-Glutamate + Carbamoyl phosphate (R00575, EC 6.3.5.5). Catalysed by carbamoyl-phosphate synthase large subunit: P620_07765; carbamoyl-phosphate synthase small subunit: P620_09030.
Step 3: Carbamoyl phosphate => L-Citrulline. Reaction R01398 (argF), as in step 1 of module M00844.
Step 4: L-Citrulline => N-(L-Arginino)succinate. Reaction R01954 (P620_00950), as in step 2 of module M00844.
Step 5: N-(L-Arginino)succinate => L-Arginine. Reaction R01086 (argH), as in step 3 of module M00844.
Step 6: L-Arginine => CO2 + Ammonia. Reaction R13308. No gene is listed for this step.

Further reactions:
N-Acetyl-L-citrulline => L-Citrulline. N-Acetyl-L-citrulline + H2O <=> Acetate + L-Citrulline (R09107, EC 3.5.1.16). Catalysed by acetylornithine deacetylase: P620_03235.
Ammonia <=> Carbamoyl phosphate. ATP + Ammonia + HCO3- <=> ADP + Carbamoyl phosphate + H2O (R00150, EC 2.7.2.2). Catalysed by carbamate kinase: arcC (P620_09545), arcC (P620_11820), arcC (P620_11825).
L-Glutamate <=> Ammonia. L-Glutamate + NADP+ + H2O <=> 2-Oxoglutarate + Ammonia + NADPH + H+ (R00248, EC 1.4.1.4). Catalysed by glutamate dehydrogenase (NADP+): P620_14270.
L-Arginine <=> L-Citrulline. L-Arginine + H2O <=> L-Citrulline + Ammonia (R00552, EC 3.5.3.6). Catalysed by arginine deiminase: arcA (P620_11845).
L-Glutamine => Ammonia. L-Glutamine + H2O <=> L-Glutamate + Ammonia (R00256, EC 3.5.1.2, 6.3.5.5). Catalysed by carbamoyl-phosphate synthase large subunit: P620_07765; carbamoyl-phosphate synthase small subunit: P620_09030; phosphoribosylformylglycinamidine synthase subunit PurQ / glutaminase: P620_08375.
2-Oxoglutarate => L-Glutamate. L-Alanine + 2-Oxoglutarate <=> Pyruvate + L-Glutamate (R00258, EC 2.6.1.2). Catalysed by alanine-synthesizing transaminase: P620_01115.

Modules complete in this genome:
Ornithine biosynthesis, glutamate => ornithine (M00028)
Arginine biosynthesis, ornithine => arginine (M00844)
